Cardiolipin Biosynthesis CL(20:3(11Z,14Z,17Z)/20:2(11Z,14Z)/18:1(9Z)/18:0) (SMP0246858)

Organism: Homo sapiens
Category: Metabolite Pathway / Metabolic

Reactions among these elements
1. Dihydroxyacetone phosphate + NADH => Glycerol 3-phosphate + NAD; catalyst: Glycerol-3-phosphate dehydrogenase [NAD(+)], cytoplasmic (GPD1)

Proteins
Glycerol-3-phosphate dehydrogenase [NAD(+)], cytoplasmic (GPD1, P21695); 1-Acyl-sn-glycerol-3-phosphate acyltransferase epsilon (AGPAT5, Q9NUQ2); Phosphatidate cytidylyltransferase 2 (CDS2, O95674); CDP-diacylglycerol--glycerol-3-phosphate 3-phosphatidyltransferase, mitochondrial (PGS1, Q32NB8); Phosphatidylglycerophosphatase and protein-tyrosine phosphatase 1 (PTPMT1, Q8WUK0); Cardiolipin synthase (CRLS1, Q9UJA2); Glycerol-3-phosphate acyltransferase

Genes in the diagram
GPAM

Metabolites
CDP-DG(18:1(9Z)/18:0); Coenzyme A; Cytidine monophosphate; Cytidine triphosphate; Dihydroxyacetone phosphate; Eicosadienoyl-CoA; Eicosatrienoyl-CoA; Glycerol 3-phosphate; Hydrogen Ion; NAD; NADH; PG(16:0/16:0); Phosphate; Pyrophosphate; Water

Description
Cardiolipin (CL) is an important component of the inner mitochondrial membrane where it constitutes about 20% of the total lipid composition. It is essential for the optimal function of numerous enzymes that are involved in mitochondrial energy metabolism (Wikipedia). Cardiolipin biosynthesis occurs mainly in the mitochondria, but there also exists an alternative synthesis route for CDP-diacylglycerol that takes place in the endoplasmic reticulum. This second route may supplement this pathway. All membrane-localized enzymes are coloured dark green in the image. First, dihydroxyacetone phosphate (or glycerone phosphate) from glycolysis is used by the cytosolic enzyme glycerol-3-phosphate dehydrogenase [NAD(+)] to synthesize sn-glycerol 3-phosphate. Second, the mitochondrial outer membrane enzyme glycerol-3-phosphate acyltransferase esterifies an acyl-group to the sn-1 position of sn-glycerol 3-phosphate to form 1-acyl-sn-glycerol 3-phosphate (lysophosphatidic acid or LPA). Third, the enzyme 1-acyl-sn-glycerol-3-phosphate acyltransferase converts LPA into phosphatidic acid (PA or 1,2-diacyl-sn-glycerol 3-phosphate) by esterifying an acyl-group to the sn-2 position of the glycerol backbone. PA is then transferred to the inner mitochondrial membrane to continue cardiolipin synthesis. Fourth, magnesium-dependent phosphatidate cytidylyltransferase catalyzes the conversion of PA into CDP-diacylglycerol. Fifth, CDP-diacylglycerol--glycerol-3-phosphate 3-phosphatidyltransferase synthesizes phosphatidylglycerophosphate (PGP). Sixth, phosphatidylglycerophosphatase and protein-tyrosine phosphatase dephosphorylates PGP to form phosphatidylglycerol (PG). Last, cardiolipin synthase catalyzes the synthesis of cardiolipin by transferring a phosphatidyl group from a second CDP-diacylglycerol to PG. It requires a divalent metal cation cofactor.

References
PMID 16678169, PMID 21173190, PMID 22409430, PMID 18238778, PMID 16460752, PMID 24549054, PMID 7772607, PMID 14702039, PMID 17974005